1-Acyl-sn-glycero-3-phosphoglycerol (N-C16:1) metabolism (SMP0687529)

Organism: Escherichia coli ED1a
Category: Metabolite Pathway / Metabolic
Propagated by homology from SMP0653504

Description:
The metabolism of 1-Acyl-sn-glycero-3-phosphoethanolamine compounds represents a tightly coordinated sequence of biosynthetic and degradative processes that connect lipid metabolism with central carbon pathways such as glycolysis. The pathway typically begins with the formation of glycerol 3-phosphate, generated through the NADPH-dependent reduction of dihydroxyacetone phosphate (DHAP) by glycerol-3-phosphate dehydrogenase, linking the lipid pathway to glycolytic intermediates. This glycerol 3-phosphate then serves as a foundational scaffold for phospholipid biosynthesis. In the first acylation step, glycerol-3-phosphate acyltransferase transfers an acyl group from a corresponding acyl-CoA (such as lauroyl-, myristoyl-, or palmitoyl-CoA) to the sn-1 position, producing a lysophosphatidic acid (LysoPA) species. A second acyl chain, typically unsaturated, is added at the sn-2 position by 1-acylglycerol-3-phosphate O-acyltransferase, forming a fully acylated phosphatidic acid (PA). This PA is then activated by CDP-diglyceride synthetase using cytidine triphosphate (CTP) to yield CDP-diacylglycerol (CDP-DG), a key intermediate in the biosynthesis of phospholipids. Through the action of phosphatidylserine synthase, L-serine is incorporated to form phosphatidylserine (PS), which is subsequently decarboxylated by phosphatidylserine decarboxylase to produce phosphatidylethanolamine (PE). This PE can then undergo N-acylation of its ethanolamine headgroup, catalyzed by phospholipase A1, which transfers an additional acyl group (often saturated) from an acyl-CoA to form 1-Acyl-sn-glycero-3-phosphoethanolamine (N-acyl-PE). At this point, the N-acyl-PE molecule may function as a membrane-associated signaling or structural lipid. However, it can also be routed back into central metabolism. Glycerophosphoryl diester phosphodiesterase hydrolyzes the compound to yield 1-acyl-sn-glycerol 3-phosphate, ethanolamine, and a proton. The liberated ethanolamine is further catabolized by ethanolamine ammonia-lyase, which converts it into acetaldehyde and ammonia. Acetaldehyde is then oxidized by acetaldehyde dehydrogenase in the presence of NAD⁺ and Coenzyme A to form acetyl-CoA, a core metabolic intermediate that feeds directly into the TCA cycle or glycolysis via the acetyl-CoA.

References:
PMID 8041620, PMID 9278503, PMID 16738553, PMID 10074094, PMID 6251087, PMID 6997313, PMID 1557036, PMID 2995358, PMID 2002065, PMID 9205837, PMID 3042771, PMID 7610040, PMID 1851953, PMID 2829735, PMID 9098055